ecModel_batch (SysBioChalmers/EnzymeConstrained_humanModels): Beta oxidation of phytanic acid (peroxisomal)
Organism: Homo sapiens
42 reactions and 18 genes.

1. (arm) (arm_HMR_3506)
   4,8,12-trimethyltridecanoyl-CoA + O2 -> pmet_HMR_3506  (peroxisome)
   Genes: ACOX3 or ACOX1

2. (No1) (HMR_3506No1)
   12.8601 prot_O15254 [extracellular] + pmet_HMR_3506 [peroxisome] -> (4R,8R,12R)-trimethyl-(2E)-tridecenoyl-CoA [peroxisome] + H2O2 [peroxisome]
   Genes: ACOX3

3. (No1) (HMR_3508No1)
   (4R,8R,12R)-trimethyl-(2E)-tridecenoyl-CoA [peroxisome] + H2O [peroxisome] + 1.5288e-07 prot_P40939 [extracellular] + 1.5288e-07 prot_Q08426 [extracellular] + 1.5288e-07 prot_O75521 [extracellular] + 1.5288e-07 prot_P42126 [extracellular] -> 3(R)-hydroxy-(4R,8R,12R)-trimethyl-tridecanoyl-CoA [peroxisome]
   Genes: HADHA and EHHADH and ECI1 and ECI2

4. (No1) (HMR_3509No1)
   3(R)-hydroxy-(4R,8R,12R)-trimethyl-tridecanoyl-CoA [peroxisome] + NAD+ [peroxisome] + 1.5288e-07 prot_Q08426 [extracellular] + 1.5288e-07 prot_P09110 [extracellular] + 1.5288e-07 prot_P51659 [extracellular] -> 3-oxo-(4R,8R,12R)-trimethyl-tridecanoyl-CoA [peroxisome] + H+ [peroxisome] + NADH [peroxisome]
   Genes: ACAA1 and EHHADH and HSD17B4

5. (No1) (HMR_3510No1)
   3-oxo-(4R,8R,12R)-trimethyl-tridecanoyl-CoA [peroxisome] + CoA [peroxisome] + 1.8769e-05 prot_P09110 [extracellular] + 1.8769e-05 prot_Q9ULV0 [extracellular] -> (2R,6R,10R)-trimethyl-hendecanoyl-CoA [peroxisome] + acetyl-CoA [peroxisome]
   Genes: ACAA1 and MYO5B

6. (No1) (HMR_3511No1)
   (2R,6R,10R)-trimethyl-hendecanoyl-CoA [peroxisome] + 4.5612e-06 prot_Q9UHK6 [extracellular] -> (2S,6R,10R)-trimethyl-hendecanoyl-CoA [peroxisome]
   Genes: AMACR

7. (arm) (arm_HMR_3512)
   (2S,6R,10R)-trimethyl-hendecanoyl-CoA + O2 -> pmet_HMR_3512  (peroxisome)
   Genes: ACOX3 or ACOX1

8. (No1) (HMR_3512No1)
   12.8601 prot_O15254 [extracellular] + pmet_HMR_3512 [peroxisome] -> (2S,6R,10R)-trimethyl-(2E)-hendecenoyl-CoA [peroxisome] + H2O2 [peroxisome]
   Genes: ACOX3

9. (No1) (HMR_3513No1)
   (2S,6R,10R)-trimethyl-(2E)-hendecenoyl-CoA [peroxisome] + H2O [peroxisome] + 1.5288e-07 prot_P40939 [extracellular] + 1.5288e-07 prot_Q08426 [extracellular] + 1.5288e-07 prot_O75521 [extracellular] + 1.5288e-07 prot_P42126 [extracellular] -> 3(R)-hydroxy-(2S,6R,10)-trimethyl-hendecanoyl-CoA [peroxisome]
   Genes: HADHA and EHHADH and ECI1 and ECI2

10. (No1) (HMR_3514No1)
   3(R)-hydroxy-(2S,6R,10)-trimethyl-hendecanoyl-CoA [peroxisome] + NAD+ [peroxisome] + 1.5288e-07 prot_Q08426 [extracellular] + 1.5288e-07 prot_P09110 [extracellular] + 1.5288e-07 prot_P51659 [extracellular] -> 3-oxo-(2S,6R,10R)-trimethyl-hendecanoyl-CoA [peroxisome] + H+ [peroxisome] + NADH [peroxisome]
   Genes: ACAA1 and EHHADH and HSD17B4

11. (No2) (HMR_3512No2)
   12.8601 prot_Q15067 [extracellular] + pmet_HMR_3512 [peroxisome] -> (2S,6R,10R)-trimethyl-(2E)-hendecenoyl-CoA [peroxisome] + H2O2 [peroxisome]
   Genes: ACOX1

12. (No2) (HMR_3506No2)
   12.8601 prot_Q15067 [extracellular] + pmet_HMR_3506 [peroxisome] -> (4R,8R,12R)-trimethyl-(2E)-tridecenoyl-CoA [peroxisome] + H2O2 [peroxisome]
   Genes: ACOX1

13. (No1) (HMR_3480No1)
   AMP [cytosol] + phytanoyl-CoA [cytosol] + PPi [cytosol] + 0.00023148 prot_O14975 [extracellular] -> ATP [cytosol] + CoA [cytosol] + phytanic acid [cytosol]
   Genes: SLC27A2

14. (reversible) (No1) (HMR_3480_REVNo1)
   ATP [cytosol] + CoA [cytosol] + phytanic acid [cytosol] + 0.0095785 prot_O14975 [extracellular] -> AMP [cytosol] + phytanoyl-CoA [cytosol] + PPi [cytosol]
   Genes: SLC27A2

15. (No1) (HMR_3482No1)
   AMP [peroxisome] + phytanoyl-CoA [peroxisome] + PPi [peroxisome] + 0.00023148 prot_O14975 [extracellular] -> ATP [peroxisome] + CoA [peroxisome] + phytanic acid [peroxisome]
   Genes: SLC27A2

16. (reversible) (No1) (HMR_3482_REVNo1)
   ATP [peroxisome] + CoA [peroxisome] + phytanic acid [peroxisome] + 0.0095785 prot_O14975 [extracellular] -> AMP [peroxisome] + phytanoyl-CoA [peroxisome] + PPi [peroxisome]
   Genes: SLC27A2

17. (No1) (HMR_3484No1)
   AKG [peroxisome] + O2 [peroxisome] + phytanoyl-CoA [peroxisome] + 9.8666 prot_O14832 [extracellular] -> 2-hydroxyphytanoyl-CoA [peroxisome] + CO2 [peroxisome] + succinate [peroxisome]
   Genes: PHYH

18. (No1) (HMR_3486No1)
   2-hydroxyphytanoyl-CoA [peroxisome] + 2.0576e-06 prot_Q9UJ83 [extracellular] -> 2(S)-pristanal [peroxisome] + formyl-CoA [peroxisome]
   Genes: HACL1

19. (No1) (HMR_3488No1)
   2(S)-pristanal [peroxisome] + H2O [peroxisome] + NAD+ [peroxisome] + 9.8666 prot_O14832 [extracellular] -> (2R,6S,10S)-pristanate [peroxisome] + 2 H+ [peroxisome] + NADH [peroxisome]
   Genes: PHYH

20. (arm) (arm_HMR_3489)
   (2R,6S,10S)-pristanate + ATP + CoA -> pmet_HMR_3489  (peroxisome)
   Genes: ACSL4 or ACOT2 or ACSL3 or SLC27A2 or ACSL1 or ACSL5

21. (No1) (HMR_3489No1)
   0.0095785 prot_O60488 [extracellular] + pmet_HMR_3489 [peroxisome] -> (2S)-pristanoyl-CoA [peroxisome] + AMP [peroxisome] + PPi [peroxisome]
   Genes: ACSL4

22. (arm) (arm_HMR_3498)
   (2S)-pristanoyl-CoA + O2 -> pmet_HMR_3498  (peroxisome)
   Genes: ACOX3 or ACOX1

23. (No1) (HMR_3498No1)
   12.8601 prot_O15254 [extracellular] + pmet_HMR_3498 [peroxisome] -> H2O2 [peroxisome] + trans-2,3-dehydropristanoyl-CoA [peroxisome]
   Genes: ACOX3

24. (No1) (HMR_3501No1)
   H2O [peroxisome] + trans-2,3-dehydropristanoyl-CoA [peroxisome] + 1.5288e-07 prot_P40939 [extracellular] + 1.5288e-07 prot_Q08426 [extracellular] + 1.5288e-07 prot_O75521 [extracellular] + 1.5288e-07 prot_P42126 [extracellular] -> 3-hydroxypristanoyl-CoA [peroxisome]
   Genes: HADHA and EHHADH and ECI1 and ECI2

25. (No1) (HMR_3503No1)
   3-hydroxypristanoyl-CoA [peroxisome] + NAD+ [peroxisome] + 1.5288e-07 prot_Q08426 [extracellular] + 1.5288e-07 prot_P09110 [extracellular] + 1.5288e-07 prot_P51659 [extracellular] -> 3-ketopristanoyl-CoA [peroxisome] + H+ [peroxisome] + NADH [peroxisome]
   Genes: ACAA1 and EHHADH and HSD17B4

26. (No2) (HMR_3498No2)
   12.8601 prot_Q15067 [extracellular] + pmet_HMR_3498 [peroxisome] -> H2O2 [peroxisome] + trans-2,3-dehydropristanoyl-CoA [peroxisome]
   Genes: ACOX1

27. (reversible) (arm) (arm_HMR_3489_REV)
   (2S)-pristanoyl-CoA + AMP + PPi -> pmet_HMR_3489_REV  (peroxisome)
   Genes: ACSL4 or ACOT2 or ACSL3 or SLC27A2 or ACSL1 or ACSL5

28. (reversible) (No1) (HMR_3489_REVNo1)
   0.00023148 prot_O60488 [extracellular] + pmet_HMR_3489_REV [peroxisome] -> (2R,6S,10S)-pristanate [peroxisome] + ATP [peroxisome] + CoA [peroxisome]
   Genes: ACSL4

29. (reversible) (No2) (HMR_3489_REVNo2)
   8.4175e-07 prot_P49753 [extracellular] + pmet_HMR_3489_REV [peroxisome] -> (2R,6S,10S)-pristanate [peroxisome] + ATP [peroxisome] + CoA [peroxisome]
   Genes: ACOT2

30. (reversible) (No3) (HMR_3489_REVNo3)
   0.00023148 prot_O95573 [extracellular] + pmet_HMR_3489_REV [peroxisome] -> (2R,6S,10S)-pristanate [peroxisome] + ATP [peroxisome] + CoA [peroxisome]
   Genes: ACSL3

31. (reversible) (No4) (HMR_3489_REVNo4)
   0.00023148 prot_O14975 [extracellular] + pmet_HMR_3489_REV [peroxisome] -> (2R,6S,10S)-pristanate [peroxisome] + ATP [peroxisome] + CoA [peroxisome]
   Genes: SLC27A2

32. (reversible) (No5) (HMR_3489_REVNo5)
   0.00023148 prot_P33121 [extracellular] + pmet_HMR_3489_REV [peroxisome] -> (2R,6S,10S)-pristanate [peroxisome] + ATP [peroxisome] + CoA [peroxisome]
   Genes: ACSL1

33. (reversible) (No6) (HMR_3489_REVNo6)
   0.00023148 prot_Q9ULC5 [extracellular] + pmet_HMR_3489_REV [peroxisome] -> (2R,6S,10S)-pristanate [peroxisome] + ATP [peroxisome] + CoA [peroxisome]
   Genes: ACSL5

34. (reversible) (No1) (HMR_3491_REVNo1)
   (2S)-pristanoyl-CoA [peroxisome] + 4.5612e-06 prot_Q9UHK6 [extracellular] -> (2R)-pristanoyl-CoA [peroxisome]
   Genes: AMACR

35. (No1) (HMR_3491No1)
   (2R)-pristanoyl-CoA [peroxisome] + 4.5612e-06 prot_Q9UHK6 [extracellular] -> (2S)-pristanoyl-CoA [peroxisome]
   Genes: AMACR

36. (No1) (HMR_3493No1)
   (2R)-pristanoyl-CoA [peroxisome] + AMP [peroxisome] + PPi [peroxisome] + 0.00023148 prot_O14975 [extracellular] -> ATP [peroxisome] + CoA [peroxisome] + pristanic acid [peroxisome]
   Genes: SLC27A2

37. (reversible) (No1) (HMR_3493_REVNo1)
   ATP [peroxisome] + CoA [peroxisome] + pristanic acid [peroxisome] + 0.0095785 prot_O14975 [extracellular] -> (2R)-pristanoyl-CoA [peroxisome] + AMP [peroxisome] + PPi [peroxisome]
   Genes: SLC27A2

38. (No2) (HMR_3489No2)
   8.4175e-07 prot_P49753 [extracellular] + pmet_HMR_3489 [peroxisome] -> (2S)-pristanoyl-CoA [peroxisome] + AMP [peroxisome] + PPi [peroxisome]
   Genes: ACOT2

39. (No3) (HMR_3489No3)
   0.0095785 prot_O95573 [extracellular] + pmet_HMR_3489 [peroxisome] -> (2S)-pristanoyl-CoA [peroxisome] + AMP [peroxisome] + PPi [peroxisome]
   Genes: ACSL3

40. (No4) (HMR_3489No4)
   0.0095785 prot_O14975 [extracellular] + pmet_HMR_3489 [peroxisome] -> (2S)-pristanoyl-CoA [peroxisome] + AMP [peroxisome] + PPi [peroxisome]
   Genes: SLC27A2

41. (No5) (HMR_3489No5)
   0.0095785 prot_P33121 [extracellular] + pmet_HMR_3489 [peroxisome] -> (2S)-pristanoyl-CoA [peroxisome] + AMP [peroxisome] + PPi [peroxisome]
   Genes: ACSL1

42. (No6) (HMR_3489No6)
   0.0095785 prot_Q9ULC5 [extracellular] + pmet_HMR_3489 [peroxisome] -> (2S)-pristanoyl-CoA [peroxisome] + AMP [peroxisome] + PPi [peroxisome]
   Genes: ACSL5